A KEGG organism pathway
Organism: Escherichia coli O157:H7 EDL933 (EHEC) (Prokaryotes > Bacteria > Enterobacteria > Escherichia)
Genes are placed on KEGG's reference pathway by orthology. The organism may not use every step.

[Reactions]
  L-Selenocysteine => L-Alanine + Hydrogen selenide. L-Selenocysteine + Reduced acceptor <=> Hydrogen selenide + L-Alanine + Acceptor (R03599, EC 4.4.1.16). Catalysed by cysteine desulfurase / selenocysteine lyase: Z2708.
  Hydrogen selenide => Selenophosphoric acid. ATP + Hydrogen selenide + H2O <=> AMP + Selenophosphoric acid + Orthophosphate (R03595, EC 2.7.9.3). Catalysed by selenide, water dikinase: selD (Z2797).
  L-Seryl-tRNA(Sec) + Selenophosphoric acid => L-Selenocysteinyl-tRNA(Sec). L-Seryl-tRNA(Sec) + Selenophosphoric acid <=> L-Selenocysteinyl-tRNA(Sec) + Orthophosphate (R08219, EC 2.9.1.1). Catalysed by L-seryl-tRNA(Ser) seleniumtransferase: selA (Z5012).
  Selenate => Adenylyl selenate. ATP + Selenate <=> Diphosphate + Adenylyl selenate (R04929, EC 2.7.7.4). Catalysed by sulfate adenylyltransferase subunit 1: cysN (Z4059); sulfate adenylyltransferase subunit 2: cysD (Z4060).
  L-Selenocysteine => L-Selenocystathionine. O-Phosphorylhomoserine + L-Selenocysteine <=> L-Selenocystathionine + Orthophosphate (R04944, EC 2.5.1.48). Catalysed by cystathionine gamma-synthase: metB (Z5494).
  L-Selenocystathionine => Selenohomocysteine. L-Selenocystathionine + H2O <=> Selenohomocysteine + Ammonia + Pyruvate (R04941, EC 4.4.1.13). Catalysed by cysteine-S-conjugate beta-lyase: metC (Z4361); cysteine-S-conjugate beta-lyase: malY (Z2627).
  Selenohomocysteine => L-Selenomethionine. Selenohomocysteine + 5-Methyltetrahydropteroyltri-L-glutamate <=> L-Selenomethionine + Tetrahydropteroyltri-L-glutamate (R09365, EC 2.1.1.13, 2.1.1.14). Catalysed by 5-methyltetrahydrofolate--homocysteine methyltransferase: metH (Z5610); 5-methyltetrahydropteroyltriglutamate--homocysteine methyltransferase: metE (Z5351).
  L-Selenomethionine => Selenomethionyl-tRNA(Met). ATP + L-Selenomethionine + tRNA(Met) <=> AMP + Diphosphate + Selenomethionyl-tRNA(Met) (R04773, EC 6.1.1.10). Catalysed by methionyl-tRNA synthetase: metG (Z3282).
  L-Selenocysteine => L-Selenocystathionine. O-Succinyl-L-homoserine + L-Selenocysteine <=> L-Selenocystathionine + Succinate (R04946, EC 2.5.1.48). Catalysed by cystathionine gamma-synthase: metB.
  Selenate => Selenite. Selenite + H2O + Ferricytochrome c <=> Selenate + Ferrocytochrome c (R07229, EC 1.97.1.9). Catalysed by Tat-targeted selenate reductase subunit YnfE: Z2575; Tat-targeted selenate reductase subunit YnfF: Z2576; putative selenate reductase: Z4217; putative selenate reductase molybdopterin-binding subunit: Z4220; putative selenate reductase FAD-binding subunit: Z4219.
  Selenite => Hydrogen selenide. Hydrogen selenide + 3 NADP+ + 3 H2O <=> Selenite + 3 NADPH + 5 H+ (R03596, EC 1.8.1.9). Catalysed by thioredoxin reductase (NADPH): trxB (Z1232).
  Methylselenic acid => Methaneselenol. 2 NADPH + 2 H+ + Methylselenic acid <=> 2 NADP+ + 2 H2O + Methaneselenol (R09372, EC 1.8.1.9). Catalysed by thioredoxin reductase (NADPH): trxB.

[Compounds on the reference map, across all species]
Protein; L-Alanine; Hydrogen selenide; Dimethyl selenide; Selenophosphoric acid; L-Selenomethionine; Selenomethionyl-tRNA(Met); Selenite; Adenylyl selenate; L-Selenocysteine; Se-Methyl-L-selenocysteine; Se-Methylselenomethionine; gamma-Glutamyl-Se-methylselenocysteine; Selenate; Selenohomocysteine; L-Selenocystathionine; Methaneselenol; L-Seryl-tRNA(Sec); L-Selenocysteinyl-tRNA(Sec); O-Phosphoseryl-tRNA(Sec); Selenodiglutathione; Glutathioselenol; Trimethylselenonium; 1-Methylseleno-N-acetyl-D-galactosamine; Methylselenic acid; Methylselenopyruvate; Methylselenocysteine Se-oxide

The pathway described above: Selenocompound metabolism - Escherichia coli O157:H7 EDL933 (EHEC)
KEGG pathway ece00450
Class: Metabolism > Metabolism of other amino acids
